Glycolysis / Gluconeogenesis - Chlamydia trachomatis A/5291
KEGG pathway ctrx00010
Organism: Chlamydia trachomatis A/5291 (Prokaryotes > Bacteria > Chlamydiota > Chlamydia)
Derived from the reference map by orthology, which does not show that the pathway is active here.
Class: Metabolism > Carbohydrate metabolism

[Glycolysis, core module involving three-carbon compounds (module M00002, complete in this genome)]
Step 1: Glycerone phosphate <=> D-Glyceraldehyde 3-phosphate. D-Glyceraldehyde 3-phosphate <=> Glycerone phosphate (R01015, EC 5.3.1.1). Catalysed by triosephosphate isomerase (TIM): A5291_00348.
Step 2: D-Glyceraldehyde 3-phosphate <=> 3-Phospho-D-glyceroyl phosphate. D-Glyceraldehyde 3-phosphate + Orthophosphate + NAD+ <=> 3-Phospho-D-glyceroyl phosphate + NADH + H+ (R01061, EC 1.2.1.12). Catalysed by glyceraldehyde 3-phosphate dehydrogenase (phosphorylating): A5291_00545.
Step 3: 3-Phospho-D-glyceroyl phosphate <=> 3-Phospho-D-glycerate. ATP + 3-Phospho-D-glycerate <=> ADP + 3-Phospho-D-glyceroyl phosphate (R01512, EC 2.7.2.3). Catalysed by phosphoglycerate kinase: A5291_00745.
Step 4: 3-Phospho-D-glycerate <=> 2-Phospho-D-glycerate. 2-Phospho-D-glycerate <=> 3-Phospho-D-glycerate (R01518, EC 5.4.2.11). Catalysed by 2,3-bisphosphoglycerate-dependent phosphoglycerate mutase: A5291_00775.
Step 5: 2-Phospho-D-glycerate <=> Phosphoenolpyruvate. 2-Phospho-D-glycerate <=> Phosphoenolpyruvate + H2O (R00658, EC 4.2.1.11). Catalysed by enolase 1/2/3: A5291_00628.
Step 6: Phosphoenolpyruvate => Pyruvate. ATP + Pyruvate <=> ADP + Phosphoenolpyruvate (R00200, EC 2.7.1.40). Catalysed by pyruvate kinase: A5291_00353.

[Pyruvate oxidation, pyruvate => acetyl-CoA (module M00307, complete in this genome)]
Step 1: Pyruvate + Thiamin diphosphate => 2-(alpha-Hydroxyethyl)thiamine diphosphate. Pyruvate + Thiamin diphosphate <=> 2-(alpha-Hydroxyethyl)thiamine diphosphate + CO2 (R00014, EC 1.2.4.1). Catalysed by pyruvate dehydrogenase E1 component subunit alpha: A5291_00261; pyruvate dehydrogenase E1 component subunit beta: A5291_00262.
Step 2: 2-(alpha-Hydroxyethyl)thiamine diphosphate + Enzyme N6-(lipoyl)lysine <=> [Dihydrolipoyllysine-residue acetyltransferase] S-acetyldihydrolipoyllysine + Thiamin diphosphate (R03270, EC 1.2.4.1). Catalysed by pyruvate dehydrogenase E1 component subunit alpha: A5291_00261; pyruvate dehydrogenase E1 component subunit beta: A5291_00262.
Step 3: [Dihydrolipoyllysine-residue acetyltransferase] S-acetyldihydrolipoyllysine <=> Acetyl-CoA + Enzyme N6-(dihydrolipoyl)lysine. Acetyl-CoA + Enzyme N6-(dihydrolipoyl)lysine <=> CoA + [Dihydrolipoyllysine-residue acetyltransferase] S-acetyldihydrolipoyllysine (R02569, EC 2.3.1.12). Catalysed by pyruvate dehydrogenase E2 component (dihydrolipoyllysine-residue acetyltransferase): A5291_00263.
Alternative to steps 1-3: Pyruvate => Acetyl-CoA. Pyruvate + CoA + NAD+ <=> Acetyl-CoA + CO2 + NADH + H+ (R00209, EC 1.2.1.104). Catalysed by pyruvate dehydrogenase E1 component subunit alpha: A5291_00261; pyruvate dehydrogenase E1 component subunit beta: A5291_00262; dihydrolipoyl dehydrogenase: A5291_00598; pyruvate dehydrogenase E2 component (dihydrolipoyllysine-residue acetyltransferase): A5291_00263.
Step 4: Enzyme N6-(dihydrolipoyl)lysine <=> Enzyme N6-(lipoyl)lysine. Enzyme N6-(dihydrolipoyl)lysine + NAD+ <=> Enzyme N6-(lipoyl)lysine + NADH + H+ (R07618, EC 1.8.1.4). Catalysed by dihydrolipoyl dehydrogenase: A5291_00598.

[Glycolysis (Embden-Meyerhof pathway), glucose => pyruvate (module M00001, partly present)]
Step 1: alpha-D-Glucose => alpha-D-Glucose 6-phosphate. Reaction R01786 or R02189 or R09085. No gene is listed for this step.
Step 2: alpha-D-Glucose 6-phosphate <=> D-Fructose 6-phosphate (R13199, EC 5.3.1.9). Catalysed by glucose-6-phosphate isomerase: A5291_00404.
Step 3: D-Fructose 6-phosphate => D-Fructose 1,6-bisphosphate. ATP + D-Fructose 6-phosphate <=> ADP + D-Fructose 1,6-bisphosphate (R00756, EC 2.7.1.11). Catalysed by 6-phosphofructokinase 1: A5291_00217.
Step 4: D-Fructose 1,6-bisphosphate <=> Glycerone phosphate + D-Glyceraldehyde 3-phosphate (R01068, EC 4.1.2.13). Catalysed by fructose-bisphosphate aldolase, class I: A5291_00229.
Step 5: Glycerone phosphate <=> D-Glyceraldehyde 3-phosphate. Reaction R01015 (A5291_00348), as in step 1 of module M00002.
Step 6: D-Glyceraldehyde 3-phosphate <=> 3-Phospho-D-glyceroyl phosphate. Reaction R01061 (A5291_00545), as in step 2 of module M00002.
Step 7: 3-Phospho-D-glyceroyl phosphate <=> 3-Phospho-D-glycerate. Reaction R01512 (A5291_00745), as in step 3 of module M00002.
Step 8: 3-Phospho-D-glycerate <=> 2-Phospho-D-glycerate. Reaction R01518 (A5291_00775), as in step 4 of module M00002.
Step 9: 2-Phospho-D-glycerate <=> Phosphoenolpyruvate. Reaction R00658 (A5291_00628), as in step 5 of module M00002.
Step 10: Phosphoenolpyruvate => Pyruvate. Reaction R00200 (A5291_00353), as in step 6 of module M00002.

[Gluconeogenesis, oxaloacetate => fructose-6P (module M00003, partly present)]
Step 1: Oxaloacetate => Phosphoenolpyruvate. GTP + Oxaloacetate <=> GDP + Phosphoenolpyruvate + CO2 (R00431, EC 4.1.1.32). Catalysed by phosphoenolpyruvate carboxykinase (GTP): A5291_00763. Alternatively: ITP + Oxaloacetate <=> IDP + Phosphoenolpyruvate + CO2 (R00726, EC 4.1.1.32). Catalysed by phosphoenolpyruvate carboxykinase (GTP): A5291_00763.
Step 2: Phosphoenolpyruvate <=> 2-Phospho-D-glycerate. Reaction R00658 (A5291_00628), as in step 5 of module M00002.
Step 3: 2-Phospho-D-glycerate <=> 3-Phospho-D-glycerate. Reaction R01518 (A5291_00775), as in step 4 of module M00002.
Step 4: 3-Phospho-D-glycerate <=> 3-Phospho-D-glyceroyl phosphate. Reaction R01512 (A5291_00745), as in step 3 of module M00002.
Step 5: 3-Phospho-D-glyceroyl phosphate <=> D-Glyceraldehyde 3-phosphate. Reaction R01061 (A5291_00545), as in step 2 of module M00002.
Step 6: D-Glyceraldehyde 3-phosphate <=> Glycerone phosphate. Reaction R01015 (A5291_00348), as in step 1 of module M00002.
Step 7: Glycerone phosphate + D-Glyceraldehyde 3-phosphate <=> D-Fructose 1,6-bisphosphate. Reaction R01068 (A5291_00229), as in step 4 of module M00001.
Step 8: D-Fructose 1,6-bisphosphate => D-Fructose 6-phosphate. Reaction R00762. No gene is listed for this step.

[Further reactions]
alpha-D-Glucose 6-phosphate <=> beta-D-Glucose 6-phosphate (R02739, EC 5.3.1.9). Catalysed by glucose-6-phosphate isomerase: A5291_00404.
alpha-D-Glucose 6-phosphate <=> beta-D-Fructose 6-phosphate (R02740, EC 5.3.1.9). Catalysed by glucose-6-phosphate isomerase: A5291_00404.
D-Fructose 6-phosphate <=> D-Fructose 1,6-bisphosphate. Diphosphate + D-Fructose 6-phosphate <=> Orthophosphate + D-Fructose 1,6-bisphosphate (R00764, EC 2.7.1.90). Catalysed by diphosphate-dependent phosphofructokinase: A5291_00219.

[Modules complete in this genome]
Glycolysis, core module involving three-carbon compounds (M00002)
Pyruvate oxidation, pyruvate => acetyl-CoA (M00307)
